modelSCE_PH20 (edkerk/pcSecYeastSpecies): Reactions with no subsystem (part 110 of 132)
Organism: Saccharomyces cerevisiae S288C
21264 reactions and 874 genes.

reaction | equation | compartment | EC | gene rule | PMID
r_YNR072W_peptide_translation | 2262 H2O + 1131 ATP + 1131 GTP + 34 Ala-tRNA(Ala) + 19 Arg-tRNA(Arg) + 16 Asn-tRNA(Asn) + 21 Asp-tRNA(Asp) + 14 Cys-tRNA(Cys) + 14 Gln-tRNA(Gln) + 28 Glu-tRNA(Glu) + 54 Gly-tRNA(Gly) + 6 His-tRNA(His) + 48 Ile-tRNA(Ile) + 53 Leu-tRNA(Leu) + 29 Lys-tRNA(Lys) + 17 Met-tRNA(Met) + 40 Phe-tRNA(Phe) + 24 Pro-tRNA(Pro) + 41 Ser-tRNA(Ser) + 27 Thr-tRNA(Thr) + 13 Trp-tRNA(Trp) + 25 Tyr-tRNA(Tyr) + 42 Val-tRNA(Val) -> 2262 H+ + 2262 phosphate + 1131 ADP + 1131 GDP + 34 tRNA(Ala) + 19 tRNA(Arg) + 16 tRNA(Asn) + 21 tRNA(Asp) + 14 tRNA(Cys) + 14 tRNA(Gln) + 28 tRNA(Glu) + 54 tRNA(Gly) + 6 tRNA(His) + 48 tRNA(Ile) + 53 tRNA(Leu) + 29 tRNA(Lys) + 17 tRNA(Met) + 40 tRNA(Phe) + 24 tRNA(Pro) + 41 tRNA(Ser) + 27 tRNA(Thr) + 13 tRNA(Trp) + 25 tRNA(Tyr) + 42 tRNA(Val) + YNR072W_peptide | cytoplasm | - | - | -
r_YNR073C_peptide_translation | 2014 H2O + 1007 ATP + 1007 GTP + 36 Ala-tRNA(Ala) + 20 Arg-tRNA(Arg) + 18 Asn-tRNA(Asn) + 33 Asp-tRNA(Asp) + 7 Cys-tRNA(Cys) + 11 Gln-tRNA(Gln) + 33 Glu-tRNA(Glu) + 30 Gly-tRNA(Gly) + 13 His-tRNA(His) + 27 Ile-tRNA(Ile) + 47 Leu-tRNA(Leu) + 36 Lys-tRNA(Lys) + 21 Met-tRNA(Met) + 14 Phe-tRNA(Phe) + 31 Pro-tRNA(Pro) + 22 Ser-tRNA(Ser) + 32 Thr-tRNA(Thr) + 6 Trp-tRNA(Trp) + 24 Tyr-tRNA(Tyr) + 42 Val-tRNA(Val) -> 2014 H+ + 2014 phosphate + 1007 ADP + 1007 GDP + 36 tRNA(Ala) + 20 tRNA(Arg) + 18 tRNA(Asn) + 33 tRNA(Asp) + 7 tRNA(Cys) + 11 tRNA(Gln) + 33 tRNA(Glu) + 30 tRNA(Gly) + 13 tRNA(His) + 27 tRNA(Ile) + 47 tRNA(Leu) + 36 tRNA(Lys) + 21 tRNA(Met) + 14 tRNA(Phe) + 31 tRNA(Pro) + 22 tRNA(Ser) + 32 tRNA(Thr) + 6 tRNA(Trp) + 24 tRNA(Tyr) + 42 tRNA(Val) + YNR073C_peptide | cytoplasm | - | - | -
r_YOL011W_peptide_translation | 2750 H2O + 1375 ATP + 1375 GTP + 48 Ala-tRNA(Ala) + 23 Arg-tRNA(Arg) + 54 Asn-tRNA(Asn) + 43 Asp-tRNA(Asp) + 9 Cys-tRNA(Cys) + 21 Gln-tRNA(Gln) + 27 Glu-tRNA(Glu) + 46 Gly-tRNA(Gly) + 8 His-tRNA(His) + 39 Ile-tRNA(Ile) + 60 Leu-tRNA(Leu) + 26 Lys-tRNA(Lys) + 15 Met-tRNA(Met) + 41 Phe-tRNA(Phe) + 32 Pro-tRNA(Pro) + 82 Ser-tRNA(Ser) + 44 Thr-tRNA(Thr) + 11 Trp-tRNA(Trp) + 19 Tyr-tRNA(Tyr) + 39 Val-tRNA(Val) -> 2750 H+ + 2750 phosphate + 1375 ADP + 1375 GDP + 48 tRNA(Ala) + 23 tRNA(Arg) + 54 tRNA(Asn) + 43 tRNA(Asp) + 9 tRNA(Cys) + 21 tRNA(Gln) + 27 tRNA(Glu) + 46 tRNA(Gly) + 8 tRNA(His) + 39 tRNA(Ile) + 60 tRNA(Leu) + 26 tRNA(Lys) + 15 tRNA(Met) + 41 tRNA(Phe) + 32 tRNA(Pro) + 82 tRNA(Ser) + 44 tRNA(Thr) + 11 tRNA(Trp) + 19 tRNA(Tyr) + 39 tRNA(Val) + YOL011W_peptide | cytoplasm | - | - | -
r_YOL020W_peptide_translation | 2374 H2O + 1187 ATP + 1187 GTP + 41 Ala-tRNA(Ala) + 19 Arg-tRNA(Arg) + 21 Asn-tRNA(Asn) + 21 Asp-tRNA(Asp) + 14 Cys-tRNA(Cys) + 15 Gln-tRNA(Gln) + 21 Glu-tRNA(Glu) + 53 Gly-tRNA(Gly) + 14 His-tRNA(His) + 61 Ile-tRNA(Ile) + 57 Leu-tRNA(Leu) + 30 Lys-tRNA(Lys) + 12 Met-tRNA(Met) + 41 Phe-tRNA(Phe) + 19 Pro-tRNA(Pro) + 55 Ser-tRNA(Ser) + 21 Thr-tRNA(Thr) + 17 Trp-tRNA(Trp) + 16 Tyr-tRNA(Tyr) + 45 Val-tRNA(Val) -> 2374 H+ + 2374 phosphate + 1187 ADP + 1187 GDP + 41 tRNA(Ala) + 19 tRNA(Arg) + 21 tRNA(Asn) + 21 tRNA(Asp) + 14 tRNA(Cys) + 15 tRNA(Gln) + 21 tRNA(Glu) + 53 tRNA(Gly) + 14 tRNA(His) + 61 tRNA(Ile) + 57 tRNA(Leu) + 30 tRNA(Lys) + 12 tRNA(Met) + 41 tRNA(Phe) + 19 tRNA(Pro) + 55 tRNA(Ser) + 21 tRNA(Thr) + 17 tRNA(Trp) + 16 tRNA(Tyr) + 45 tRNA(Val) + YOL020W_peptide | cytoplasm | - | - | -
r_YOL033W_peptide_translation | 2150 H2O + 1075 ATP + 1075 GTP + 27 Ala-tRNA(Ala) + 29 Arg-tRNA(Arg) + 26 Asn-tRNA(Asn) + 28 Asp-tRNA(Asp) + 11 Cys-tRNA(Cys) + 15 Gln-tRNA(Gln) + 35 Glu-tRNA(Glu) + 28 Gly-tRNA(Gly) + 16 His-tRNA(His) + 35 Ile-tRNA(Ile) + 65 Leu-tRNA(Leu) + 51 Lys-tRNA(Lys) + 13 Met-tRNA(Met) + 26 Phe-tRNA(Phe) + 26 Pro-tRNA(Pro) + 39 Ser-tRNA(Ser) + 24 Thr-tRNA(Thr) + 5 Trp-tRNA(Trp) + 20 Tyr-tRNA(Tyr) + 18 Val-tRNA(Val) -> 2150 H+ + 2150 phosphate + 1075 ADP + 1075 GDP + 27 tRNA(Ala) + 29 tRNA(Arg) + 26 tRNA(Asn) + 28 tRNA(Asp) + 11 tRNA(Cys) + 15 tRNA(Gln) + 35 tRNA(Glu) + 28 tRNA(Gly) + 16 tRNA(His) + 35 tRNA(Ile) + 65 tRNA(Leu) + 51 tRNA(Lys) + 13 tRNA(Met) + 26 tRNA(Phe) + 26 tRNA(Pro) + 39 tRNA(Ser) + 24 tRNA(Thr) + 5 tRNA(Trp) + 20 tRNA(Tyr) + 18 tRNA(Val) + YOL033W_peptide | cytoplasm | - | - | -
r_YOL049W_peptide_translation | 1970 H2O + 985 ATP + 985 GTP + 25 Ala-tRNA(Ala) + 18 Arg-tRNA(Arg) + 29 Asn-tRNA(Asn) + 30 Asp-tRNA(Asp) + 3 Cys-tRNA(Cys) + 22 Gln-tRNA(Gln) + 37 Glu-tRNA(Glu) + 26 Gly-tRNA(Gly) + 4 His-tRNA(His) + 31 Ile-tRNA(Ile) + 53 Leu-tRNA(Leu) + 42 Lys-tRNA(Lys) + 6 Met-tRNA(Met) + 22 Phe-tRNA(Phe) + 21 Pro-tRNA(Pro) + 42 Ser-tRNA(Ser) + 26 Thr-tRNA(Thr) + 4 Trp-tRNA(Trp) + 25 Tyr-tRNA(Tyr) + 26 Val-tRNA(Val) -> 1970 H+ + 1970 phosphate + 985 ADP + 985 GDP + 25 tRNA(Ala) + 18 tRNA(Arg) + 29 tRNA(Asn) + 30 tRNA(Asp) + 3 tRNA(Cys) + 22 tRNA(Gln) + 37 tRNA(Glu) + 26 tRNA(Gly) + 4 tRNA(His) + 31 tRNA(Ile) + 53 tRNA(Leu) + 42 tRNA(Lys) + 6 tRNA(Met) + 22 tRNA(Phe) + 21 tRNA(Pro) + 42 tRNA(Ser) + 26 tRNA(Thr) + 4 tRNA(Trp) + 25 tRNA(Tyr) + 26 tRNA(Val) + YOL049W_peptide | cytoplasm | - | - | -
r_YOL052C_peptide_translation | 1590 H2O + 795 ATP + 795 GTP + 15 Ala-tRNA(Ala) + 9 Arg-tRNA(Arg) + 20 Asn-tRNA(Asn) + 28 Asp-tRNA(Asp) + 8 Cys-tRNA(Cys) + 14 Gln-tRNA(Gln) + 30 Glu-tRNA(Glu) + 14 Gly-tRNA(Gly) + 12 His-tRNA(His) + 19 Ile-tRNA(Ile) + 40 Leu-tRNA(Leu) + 35 Lys-tRNA(Lys) + 10 Met-tRNA(Met) + 28 Phe-tRNA(Phe) + 13 Pro-tRNA(Pro) + 28 Ser-tRNA(Ser) + 31 Thr-tRNA(Thr) + 6 Trp-tRNA(Trp) + 19 Tyr-tRNA(Tyr) + 18 Val-tRNA(Val) -> 1590 H+ + 1590 phosphate + 795 ADP + 795 GDP + 15 tRNA(Ala) + 9 tRNA(Arg) + 20 tRNA(Asn) + 28 tRNA(Asp) + 8 tRNA(Cys) + 14 tRNA(Gln) + 30 tRNA(Glu) + 14 tRNA(Gly) + 12 tRNA(His) + 19 tRNA(Ile) + 40 tRNA(Leu) + 35 tRNA(Lys) + 10 tRNA(Met) + 28 tRNA(Phe) + 13 tRNA(Pro) + 28 tRNA(Ser) + 31 tRNA(Thr) + 6 tRNA(Trp) + 19 tRNA(Tyr) + 18 tRNA(Val) + YOL052C_peptide | cytoplasm | - | - | -
r_YOL055C_peptide_translation | 2210 H2O + 1105 ATP + 1105 GTP + 43 Ala-tRNA(Ala) + 14 Arg-tRNA(Arg) + 25 Asn-tRNA(Asn) + 25 Asp-tRNA(Asp) + 14 Cys-tRNA(Cys) + 14 Gln-tRNA(Gln) + 44 Glu-tRNA(Glu) + 36 Gly-tRNA(Gly) + 13 His-tRNA(His) + 35 Ile-tRNA(Ile) + 48 Leu-tRNA(Leu) + 45 Lys-tRNA(Lys) + 11 Met-tRNA(Met) + 17 Phe-tRNA(Phe) + 28 Pro-tRNA(Pro) + 26 Ser-tRNA(Ser) + 39 Thr-tRNA(Thr) + 6 Trp-tRNA(Trp) + 26 Tyr-tRNA(Tyr) + 43 Val-tRNA(Val) -> 2210 H+ + 2210 phosphate + 1105 ADP + 1105 GDP + 43 tRNA(Ala) + 14 tRNA(Arg) + 25 tRNA(Asn) + 25 tRNA(Asp) + 14 tRNA(Cys) + 14 tRNA(Gln) + 44 tRNA(Glu) + 36 tRNA(Gly) + 13 tRNA(His) + 35 tRNA(Ile) + 48 tRNA(Leu) + 45 tRNA(Lys) + 11 tRNA(Met) + 17 tRNA(Phe) + 28 tRNA(Pro) + 26 tRNA(Ser) + 39 tRNA(Thr) + 6 tRNA(Trp) + 26 tRNA(Tyr) + 43 tRNA(Val) + YOL055C_peptide | cytoplasm | - | - | -
r_YOL058W_peptide_translation | 1686 H2O + 843 ATP + 843 GTP + 32 Ala-tRNA(Ala) + 20 Arg-tRNA(Arg) + 13 Asn-tRNA(Asn) + 32 Asp-tRNA(Asp) + 9 Cys-tRNA(Cys) + 16 Gln-tRNA(Gln) + 27 Glu-tRNA(Glu) + 27 Gly-tRNA(Gly) + 3 His-tRNA(His) + 24 Ile-tRNA(Ile) + 37 Leu-tRNA(Leu) + 33 Lys-tRNA(Lys) + 8 Met-tRNA(Met) + 17 Phe-tRNA(Phe) + 21 Pro-tRNA(Pro) + 22 Ser-tRNA(Ser) + 27 Thr-tRNA(Thr) + 4 Trp-tRNA(Trp) + 17 Tyr-tRNA(Tyr) + 32 Val-tRNA(Val) -> 1686 H+ + 1686 phosphate + 843 ADP + 843 GDP + 32 tRNA(Ala) + 20 tRNA(Arg) + 13 tRNA(Asn) + 32 tRNA(Asp) + 9 tRNA(Cys) + 16 tRNA(Gln) + 27 tRNA(Glu) + 27 tRNA(Gly) + 3 tRNA(His) + 24 tRNA(Ile) + 37 tRNA(Leu) + 33 tRNA(Lys) + 8 tRNA(Met) + 17 tRNA(Phe) + 21 tRNA(Pro) + 22 tRNA(Ser) + 27 tRNA(Thr) + 4 tRNA(Trp) + 17 tRNA(Tyr) + 32 tRNA(Val) + YOL058W_peptide | cytoplasm | - | - | -
r_YOL059W_peptide_translation | 1766 H2O + 883 ATP + 883 GTP + 32 Ala-tRNA(Ala) + 21 Arg-tRNA(Arg) + 19 Asn-tRNA(Asn) + 21 Asp-tRNA(Asp) + 7 Cys-tRNA(Cys) + 18 Gln-tRNA(Gln) + 30 Glu-tRNA(Glu) + 29 Gly-tRNA(Gly) + 21 His-tRNA(His) + 31 Ile-tRNA(Ile) + 44 Leu-tRNA(Leu) + 26 Lys-tRNA(Lys) + 9 Met-tRNA(Met) + 16 Phe-tRNA(Phe) + 17 Pro-tRNA(Pro) + 23 Ser-tRNA(Ser) + 25 Thr-tRNA(Thr) + 5 Trp-tRNA(Trp) + 13 Tyr-tRNA(Tyr) + 34 Val-tRNA(Val) -> 1766 H+ + 1766 phosphate + 883 ADP + 883 GDP + 32 tRNA(Ala) + 21 tRNA(Arg) + 19 tRNA(Asn) + 21 tRNA(Asp) + 7 tRNA(Cys) + 18 tRNA(Gln) + 30 tRNA(Glu) + 29 tRNA(Gly) + 21 tRNA(His) + 31 tRNA(Ile) + 44 tRNA(Leu) + 26 tRNA(Lys) + 9 tRNA(Met) + 16 tRNA(Phe) + 17 tRNA(Pro) + 23 tRNA(Ser) + 25 tRNA(Thr) + 5 tRNA(Trp) + 13 tRNA(Tyr) + 34 tRNA(Val) + YOL059W_peptide | cytoplasm | - | - | -
r_YOL061W_peptide_translation | 1990 H2O + 995 ATP + 995 GTP + 37 Ala-tRNA(Ala) + 20 Arg-tRNA(Arg) + 23 Asn-tRNA(Asn) + 29 Asp-tRNA(Asp) + 7 Cys-tRNA(Cys) + 21 Gln-tRNA(Gln) + 18 Glu-tRNA(Glu) + 32 Gly-tRNA(Gly) + 11 His-tRNA(His) + 40 Ile-tRNA(Ile) + 41 Leu-tRNA(Leu) + 26 Lys-tRNA(Lys) + 11 Met-tRNA(Met) + 14 Phe-tRNA(Phe) + 27 Pro-tRNA(Pro) + 57 Ser-tRNA(Ser) + 37 Thr-tRNA(Thr) + 2 Trp-tRNA(Trp) + 12 Tyr-tRNA(Tyr) + 32 Val-tRNA(Val) -> 1990 H+ + 1990 phosphate + 995 ADP + 995 GDP + 37 tRNA(Ala) + 20 tRNA(Arg) + 23 tRNA(Asn) + 29 tRNA(Asp) + 7 tRNA(Cys) + 21 tRNA(Gln) + 18 tRNA(Glu) + 32 tRNA(Gly) + 11 tRNA(His) + 40 tRNA(Ile) + 41 tRNA(Leu) + 26 tRNA(Lys) + 11 tRNA(Met) + 14 tRNA(Phe) + 27 tRNA(Pro) + 57 tRNA(Ser) + 37 tRNA(Thr) + 2 tRNA(Trp) + 12 tRNA(Tyr) + 32 tRNA(Val) + YOL061W_peptide | cytoplasm | - | - | -
r_YOL064C_peptide_translation | 1434 H2O + 717 ATP + 717 GTP + 26 Ala-tRNA(Ala) + 14 Arg-tRNA(Arg) + 16 Asn-tRNA(Asn) + 28 Asp-tRNA(Asp) + 6 Cys-tRNA(Cys) + 12 Gln-tRNA(Gln) + 19 Glu-tRNA(Glu) + 29 Gly-tRNA(Gly) + 11 His-tRNA(His) + 25 Ile-tRNA(Ile) + 35 Leu-tRNA(Leu) + 25 Lys-tRNA(Lys) + 4 Met-tRNA(Met) + 13 Phe-tRNA(Phe) + 9 Pro-tRNA(Pro) + 30 Ser-tRNA(Ser) + 18 Thr-tRNA(Thr) + 3 Trp-tRNA(Trp) + 10 Tyr-tRNA(Tyr) + 25 Val-tRNA(Val) -> 1434 H+ + 1434 phosphate + 717 ADP + 717 GDP + 26 tRNA(Ala) + 14 tRNA(Arg) + 16 tRNA(Asn) + 28 tRNA(Asp) + 6 tRNA(Cys) + 12 tRNA(Gln) + 19 tRNA(Glu) + 29 tRNA(Gly) + 11 tRNA(His) + 25 tRNA(Ile) + 35 tRNA(Leu) + 25 tRNA(Lys) + 4 tRNA(Met) + 13 tRNA(Phe) + 9 tRNA(Pro) + 30 tRNA(Ser) + 18 tRNA(Thr) + 3 tRNA(Trp) + 10 tRNA(Tyr) + 25 tRNA(Val) + YOL064C_peptide | cytoplasm | - | - | -
r_YOL065C_peptide_translation | 1542 H2O + 771 ATP + 771 GTP + 13 Ala-tRNA(Ala) + 17 Arg-tRNA(Arg) + 27 Asn-tRNA(Asn) + 18 Asp-tRNA(Asp) + 9 Cys-tRNA(Cys) + 13 Gln-tRNA(Gln) + 22 Glu-tRNA(Glu) + 25 Gly-tRNA(Gly) + 8 His-tRNA(His) + 22 Ile-tRNA(Ile) + 45 Leu-tRNA(Leu) + 24 Lys-tRNA(Lys) + 4 Met-tRNA(Met) + 18 Phe-tRNA(Phe) + 16 Pro-tRNA(Pro) + 26 Ser-tRNA(Ser) + 28 Thr-tRNA(Thr) + 8 Trp-tRNA(Trp) + 17 Tyr-tRNA(Tyr) + 25 Val-tRNA(Val) -> 1542 H+ + 1542 phosphate + 771 ADP + 771 GDP + 13 tRNA(Ala) + 17 tRNA(Arg) + 27 tRNA(Asn) + 18 tRNA(Asp) + 9 tRNA(Cys) + 13 tRNA(Gln) + 22 tRNA(Glu) + 25 tRNA(Gly) + 8 tRNA(His) + 22 tRNA(Ile) + 45 tRNA(Leu) + 24 tRNA(Lys) + 4 tRNA(Met) + 18 tRNA(Phe) + 16 tRNA(Pro) + 26 tRNA(Ser) + 28 tRNA(Thr) + 8 tRNA(Trp) + 17 tRNA(Tyr) + 25 tRNA(Val) + YOL065C_peptide | cytoplasm | - | - | -
r_YOL066C_peptide_translation | 2370 H2O + 1185 ATP + 1185 GTP + 31 Ala-tRNA(Ala) + 34 Arg-tRNA(Arg) + 32 Asn-tRNA(Asn) + 40 Asp-tRNA(Asp) + 13 Cys-tRNA(Cys) + 15 Gln-tRNA(Gln) + 45 Glu-tRNA(Glu) + 37 Gly-tRNA(Gly) + 18 His-tRNA(His) + 32 Ile-tRNA(Ile) + 42 Leu-tRNA(Leu) + 42 Lys-tRNA(Lys) + 13 Met-tRNA(Met) + 20 Phe-tRNA(Phe) + 37 Pro-tRNA(Pro) + 32 Ser-tRNA(Ser) + 39 Thr-tRNA(Thr) + 6 Trp-tRNA(Trp) + 24 Tyr-tRNA(Tyr) + 40 Val-tRNA(Val) -> 2370 H+ + 2370 phosphate + 1185 ADP + 1185 GDP + 31 tRNA(Ala) + 34 tRNA(Arg) + 32 tRNA(Asn) + 40 tRNA(Asp) + 13 tRNA(Cys) + 15 tRNA(Gln) + 45 tRNA(Glu) + 37 tRNA(Gly) + 18 tRNA(His) + 32 tRNA(Ile) + 42 tRNA(Leu) + 42 tRNA(Lys) + 13 tRNA(Met) + 20 tRNA(Phe) + 37 tRNA(Pro) + 32 tRNA(Ser) + 39 tRNA(Thr) + 6 tRNA(Trp) + 24 tRNA(Tyr) + 40 tRNA(Val) + YOL066C_peptide | cytoplasm | - | - | -
r_YOL068C_peptide_translation | 2018 H2O + 1009 ATP + 1009 GTP + 21 Ala-tRNA(Ala) + 18 Arg-tRNA(Arg) + 31 Asn-tRNA(Asn) + 33 Asp-tRNA(Asp) + 11 Cys-tRNA(Cys) + 18 Gln-tRNA(Gln) + 25 Glu-tRNA(Glu) + 20 Gly-tRNA(Gly) + 14 His-tRNA(His) + 38 Ile-tRNA(Ile) + 56 Leu-tRNA(Leu) + 48 Lys-tRNA(Lys) + 15 Met-tRNA(Met) + 27 Phe-tRNA(Phe) + 25 Pro-tRNA(Pro) + 30 Ser-tRNA(Ser) + 27 Thr-tRNA(Thr) + 3 Trp-tRNA(Trp) + 16 Tyr-tRNA(Tyr) + 28 Val-tRNA(Val) -> 2018 H+ + 2018 phosphate + 1009 ADP + 1009 GDP + 21 tRNA(Ala) + 18 tRNA(Arg) + 31 tRNA(Asn) + 33 tRNA(Asp) + 11 tRNA(Cys) + 18 tRNA(Gln) + 25 tRNA(Glu) + 20 tRNA(Gly) + 14 tRNA(His) + 38 tRNA(Ile) + 56 tRNA(Leu) + 48 tRNA(Lys) + 15 tRNA(Met) + 27 tRNA(Phe) + 25 tRNA(Pro) + 30 tRNA(Ser) + 27 tRNA(Thr) + 3 tRNA(Trp) + 16 tRNA(Tyr) + 28 tRNA(Val) + YOL068C_peptide | cytoplasm | - | - | -
r_YOL075C_peptide_translation | 5182 H2O + 2591 ATP + 2591 GTP + 76 Ala-tRNA(Ala) + 55 Arg-tRNA(Arg) + 64 Asn-tRNA(Asn) + 60 Asp-tRNA(Asp) + 27 Cys-tRNA(Cys) + 42 Gln-tRNA(Gln) + 69 Glu-tRNA(Glu) + 80 Gly-tRNA(Gly) + 23 His-tRNA(His) + 95 Ile-tRNA(Ile) + 143 Leu-tRNA(Leu) + 69 Lys-tRNA(Lys) + 37 Met-tRNA(Met) + 75 Phe-tRNA(Phe) + 43 Pro-tRNA(Pro) + 110 Ser-tRNA(Ser) + 86 Thr-tRNA(Thr) + 11 Trp-tRNA(Trp) + 49 Tyr-tRNA(Tyr) + 81 Val-tRNA(Val) -> 5182 H+ + 5182 phosphate + 2591 ADP + 2591 GDP + 76 tRNA(Ala) + 55 tRNA(Arg) + 64 tRNA(Asn) + 60 tRNA(Asp) + 27 tRNA(Cys) + 42 tRNA(Gln) + 69 tRNA(Glu) + 80 tRNA(Gly) + 23 tRNA(His) + 95 tRNA(Ile) + 143 tRNA(Leu) + 69 tRNA(Lys) + 37 tRNA(Met) + 75 tRNA(Phe) + 43 tRNA(Pro) + 110 tRNA(Ser) + 86 tRNA(Thr) + 11 tRNA(Trp) + 49 tRNA(Tyr) + 81 tRNA(Val) + YOL075C_peptide | cytoplasm | - | - | -
r_YOL077W_A_peptide_translation | 278 H2O + 139 ATP + 139 GTP + 6 Ala-tRNA(Ala) + 3 Asn-tRNA(Asn) + 4 Asp-tRNA(Asp) + 2 Gln-tRNA(Gln) + 4 Glu-tRNA(Glu) + 5 Gly-tRNA(Gly) + 3 His-tRNA(His) + 4 Ile-tRNA(Ile) + 7 Leu-tRNA(Leu) + 10 Lys-tRNA(Lys) + 3 Met-tRNA(Met) + 3 Phe-tRNA(Phe) + 5 Pro-tRNA(Pro) + 2 Ser-tRNA(Ser) + 3 Thr-tRNA(Thr) + 2 Tyr-tRNA(Tyr) + 3 Val-tRNA(Val) -> 278 H+ + 278 phosphate + 139 ADP + 139 GDP + 6 tRNA(Ala) + 3 tRNA(Asn) + 4 tRNA(Asp) + 2 tRNA(Gln) + 4 tRNA(Glu) + 5 tRNA(Gly) + 3 tRNA(His) + 4 tRNA(Ile) + 7 tRNA(Leu) + 10 tRNA(Lys) + 3 tRNA(Met) + 3 tRNA(Phe) + 5 tRNA(Pro) + 2 tRNA(Ser) + 3 tRNA(Thr) + 2 tRNA(Tyr) + 3 tRNA(Val) + YOL077W_A_peptide | cytoplasm | - | - | -
r_YOL086C_peptide_translation | 1398 H2O + 699 ATP + 699 GTP + 35 Ala-tRNA(Ala) + 8 Arg-tRNA(Arg) + 11 Asn-tRNA(Asn) + 16 Asp-tRNA(Asp) + 8 Cys-tRNA(Cys) + 9 Gln-tRNA(Gln) + 20 Glu-tRNA(Glu) + 44 Gly-tRNA(Gly) + 10 His-tRNA(His) + 21 Ile-tRNA(Ile) + 24 Leu-tRNA(Leu) + 24 Lys-tRNA(Lys) + 8 Met-tRNA(Met) + 8 Phe-tRNA(Phe) + 13 Pro-tRNA(Pro) + 21 Ser-tRNA(Ser) + 14 Thr-tRNA(Thr) + 5 Trp-tRNA(Trp) + 14 Tyr-tRNA(Tyr) + 36 Val-tRNA(Val) -> 1398 H+ + 1398 phosphate + 699 ADP + 699 GDP + 35 tRNA(Ala) + 8 tRNA(Arg) + 11 tRNA(Asn) + 16 tRNA(Asp) + 8 tRNA(Cys) + 9 tRNA(Gln) + 20 tRNA(Glu) + 44 tRNA(Gly) + 10 tRNA(His) + 21 tRNA(Ile) + 24 tRNA(Leu) + 24 tRNA(Lys) + 8 tRNA(Met) + 8 tRNA(Phe) + 13 tRNA(Pro) + 21 tRNA(Ser) + 14 tRNA(Thr) + 5 tRNA(Trp) + 14 tRNA(Tyr) + 36 tRNA(Val) + YOL086C_peptide | cytoplasm | - | - | -
r_YOL092W_peptide_translation | 1238 H2O + 619 ATP + 619 GTP + 14 Ala-tRNA(Ala) + 8 Arg-tRNA(Arg) + 21 Asn-tRNA(Asn) + 14 Asp-tRNA(Asp) + 5 Cys-tRNA(Cys) + 13 Gln-tRNA(Gln) + 12 Glu-tRNA(Glu) + 17 Gly-tRNA(Gly) + 3 His-tRNA(His) + 30 Ile-tRNA(Ile) + 38 Leu-tRNA(Leu) + 9 Lys-tRNA(Lys) + 9 Met-tRNA(Met) + 22 Phe-tRNA(Phe) + 16 Pro-tRNA(Pro) + 27 Ser-tRNA(Ser) + 8 Thr-tRNA(Thr) + 7 Trp-tRNA(Trp) + 12 Tyr-tRNA(Tyr) + 24 Val-tRNA(Val) -> 1238 H+ + 1238 phosphate + 619 ADP + 619 GDP + 14 tRNA(Ala) + 8 tRNA(Arg) + 21 tRNA(Asn) + 14 tRNA(Asp) + 5 tRNA(Cys) + 13 tRNA(Gln) + 12 tRNA(Glu) + 17 tRNA(Gly) + 3 tRNA(His) + 30 tRNA(Ile) + 38 tRNA(Leu) + 9 tRNA(Lys) + 9 tRNA(Met) + 22 tRNA(Phe) + 16 tRNA(Pro) + 27 tRNA(Ser) + 8 tRNA(Thr) + 7 tRNA(Trp) + 12 tRNA(Tyr) + 24 tRNA(Val) + YOL092W_peptide | cytoplasm | - | - | -
r_YOL096C_peptide_translation | 1254 H2O + 627 ATP + 627 GTP + 10 Ala-tRNA(Ala) + 18 Arg-tRNA(Arg) + 16 Asn-tRNA(Asn) + 19 Asp-tRNA(Asp) + 9 Cys-tRNA(Cys) + 15 Gln-tRNA(Gln) + 22 Glu-tRNA(Glu) + 16 Gly-tRNA(Gly) + 9 His-tRNA(His) + 22 Ile-tRNA(Ile) + 31 Leu-tRNA(Leu) + 21 Lys-tRNA(Lys) + 12 Met-tRNA(Met) + 14 Phe-tRNA(Phe) + 10 Pro-tRNA(Pro) + 18 Ser-tRNA(Ser) + 16 Thr-tRNA(Thr) + 7 Trp-tRNA(Trp) + 8 Tyr-tRNA(Tyr) + 20 Val-tRNA(Val) -> 1254 H+ + 1254 phosphate + 627 ADP + 627 GDP + 10 tRNA(Ala) + 18 tRNA(Arg) + 16 tRNA(Asn) + 19 tRNA(Asp) + 9 tRNA(Cys) + 15 tRNA(Gln) + 22 tRNA(Glu) + 16 tRNA(Gly) + 9 tRNA(His) + 22 tRNA(Ile) + 31 tRNA(Leu) + 21 tRNA(Lys) + 12 tRNA(Met) + 14 tRNA(Phe) + 10 tRNA(Pro) + 18 tRNA(Ser) + 16 tRNA(Thr) + 7 tRNA(Trp) + 8 tRNA(Tyr) + 20 tRNA(Val) + YOL096C_peptide | cytoplasm | - | - | -
r_YOL097C_peptide_translation | 1734 H2O + 867 ATP + 867 GTP + 22 Ala-tRNA(Ala) + 16 Arg-tRNA(Arg) + 11 Asn-tRNA(Asn) + 35 Asp-tRNA(Asp) + 6 Cys-tRNA(Cys) + 22 Gln-tRNA(Gln) + 28 Glu-tRNA(Glu) + 25 Gly-tRNA(Gly) + 9 His-tRNA(His) + 19 Ile-tRNA(Ile) + 33 Leu-tRNA(Leu) + 44 Lys-tRNA(Lys) + 9 Met-tRNA(Met) + 35 Phe-tRNA(Phe) + 21 Pro-tRNA(Pro) + 24 Ser-tRNA(Ser) + 27 Thr-tRNA(Thr) + 3 Trp-tRNA(Trp) + 12 Tyr-tRNA(Tyr) + 32 Val-tRNA(Val) -> 1734 H+ + 1734 phosphate + 867 ADP + 867 GDP + 22 tRNA(Ala) + 16 tRNA(Arg) + 11 tRNA(Asn) + 35 tRNA(Asp) + 6 tRNA(Cys) + 22 tRNA(Gln) + 28 tRNA(Glu) + 25 tRNA(Gly) + 9 tRNA(His) + 19 tRNA(Ile) + 33 tRNA(Leu) + 44 tRNA(Lys) + 9 tRNA(Met) + 35 tRNA(Phe) + 21 tRNA(Pro) + 24 tRNA(Ser) + 27 tRNA(Thr) + 3 tRNA(Trp) + 12 tRNA(Tyr) + 32 tRNA(Val) + YOL097C_peptide | cytoplasm | - | - | -
r_YOL103W_peptide_translation | 2442 H2O + 1221 ATP + 1221 GTP + 45 Ala-tRNA(Ala) + 20 Arg-tRNA(Arg) + 24 Asn-tRNA(Asn) + 22 Asp-tRNA(Asp) + 10 Cys-tRNA(Cys) + 23 Gln-tRNA(Gln) + 25 Glu-tRNA(Glu) + 52 Gly-tRNA(Gly) + 10 His-tRNA(His) + 57 Ile-tRNA(Ile) + 52 Leu-tRNA(Leu) + 32 Lys-tRNA(Lys) + 16 Met-tRNA(Met) + 42 Phe-tRNA(Phe) + 20 Pro-tRNA(Pro) + 55 Ser-tRNA(Ser) + 43 Thr-tRNA(Thr) + 9 Trp-tRNA(Trp) + 15 Tyr-tRNA(Tyr) + 38 Val-tRNA(Val) -> 2442 H+ + 2442 phosphate + 1221 ADP + 1221 GDP + 45 tRNA(Ala) + 20 tRNA(Arg) + 24 tRNA(Asn) + 22 tRNA(Asp) + 10 tRNA(Cys) + 23 tRNA(Gln) + 25 tRNA(Glu) + 52 tRNA(Gly) + 10 tRNA(His) + 57 tRNA(Ile) + 52 tRNA(Leu) + 32 tRNA(Lys) + 16 tRNA(Met) + 42 tRNA(Phe) + 20 tRNA(Pro) + 55 tRNA(Ser) + 43 tRNA(Thr) + 9 tRNA(Trp) + 15 tRNA(Tyr) + 38 tRNA(Val) + YOL103W_peptide | cytoplasm | - | - | -
r_YOL122C_peptide_translation | 2306 H2O + 1153 ATP + 1153 GTP + 50 Ala-tRNA(Ala) + 21 Arg-tRNA(Arg) + 25 Asn-tRNA(Asn) + 22 Asp-tRNA(Asp) + 15 Cys-tRNA(Cys) + 15 Gln-tRNA(Gln) + 30 Glu-tRNA(Glu) + 31 Gly-tRNA(Gly) + 11 His-tRNA(His) + 55 Ile-tRNA(Ile) + 55 Leu-tRNA(Leu) + 26 Lys-tRNA(Lys) + 16 Met-tRNA(Met) + 28 Phe-tRNA(Phe) + 19 Pro-tRNA(Pro) + 50 Ser-tRNA(Ser) + 29 Thr-tRNA(Thr) + 6 Trp-tRNA(Trp) + 18 Tyr-tRNA(Tyr) + 54 Val-tRNA(Val) -> 2306 H+ + 2306 phosphate + 1153 ADP + 1153 GDP + 50 tRNA(Ala) + 21 tRNA(Arg) + 25 tRNA(Asn) + 22 tRNA(Asp) + 15 tRNA(Cys) + 15 tRNA(Gln) + 30 tRNA(Glu) + 31 tRNA(Gly) + 11 tRNA(His) + 55 tRNA(Ile) + 55 tRNA(Leu) + 26 tRNA(Lys) + 16 tRNA(Met) + 28 tRNA(Phe) + 19 tRNA(Pro) + 50 tRNA(Ser) + 29 tRNA(Thr) + 6 tRNA(Trp) + 18 tRNA(Tyr) + 54 tRNA(Val) + YOL122C_peptide | cytoplasm | - | - | -
r_YOL126C_peptide_translation | 1514 H2O + 757 ATP + 757 GTP + 24 Ala-tRNA(Ala) + 14 Arg-tRNA(Arg) + 24 Asn-tRNA(Asn) + 20 Asp-tRNA(Asp) + 5 Cys-tRNA(Cys) + 16 Gln-tRNA(Gln) + 14 Glu-tRNA(Glu) + 28 Gly-tRNA(Gly) + 11 His-tRNA(His) + 33 Ile-tRNA(Ile) + 38 Leu-tRNA(Leu) + 17 Lys-tRNA(Lys) + 10 Met-tRNA(Met) + 9 Phe-tRNA(Phe) + 20 Pro-tRNA(Pro) + 37 Ser-tRNA(Ser) + 14 Thr-tRNA(Thr) + 10 Tyr-tRNA(Tyr) + 34 Val-tRNA(Val) -> 1514 H+ + 1514 phosphate + 757 ADP + 757 GDP + 24 tRNA(Ala) + 14 tRNA(Arg) + 24 tRNA(Asn) + 20 tRNA(Asp) + 5 tRNA(Cys) + 16 tRNA(Gln) + 14 tRNA(Glu) + 28 tRNA(Gly) + 11 tRNA(His) + 33 tRNA(Ile) + 38 tRNA(Leu) + 17 tRNA(Lys) + 10 tRNA(Met) + 9 tRNA(Phe) + 20 tRNA(Pro) + 37 tRNA(Ser) + 14 tRNA(Thr) + 10 tRNA(Tyr) + 34 tRNA(Val) + YOL126C_peptide | cytoplasm | - | - | -
r_YOL130W_peptide_translation | 3442 H2O + 1721 ATP + 1721 GTP + 56 Ala-tRNA(Ala) + 46 Arg-tRNA(Arg) + 47 Asn-tRNA(Asn) + 50 Asp-tRNA(Asp) + 11 Cys-tRNA(Cys) + 33 Gln-tRNA(Gln) + 56 Glu-tRNA(Glu) + 37 Gly-tRNA(Gly) + 25 His-tRNA(His) + 43 Ile-tRNA(Ile) + 60 Leu-tRNA(Leu) + 50 Lys-tRNA(Lys) + 23 Met-tRNA(Met) + 34 Phe-tRNA(Phe) + 46 Pro-tRNA(Pro) + 110 Ser-tRNA(Ser) + 53 Thr-tRNA(Thr) + 7 Trp-tRNA(Trp) + 24 Tyr-tRNA(Tyr) + 49 Val-tRNA(Val) -> 3442 H+ + 3442 phosphate + 1721 ADP + 1721 GDP + 56 tRNA(Ala) + 46 tRNA(Arg) + 47 tRNA(Asn) + 50 tRNA(Asp) + 11 tRNA(Cys) + 33 tRNA(Gln) + 56 tRNA(Glu) + 37 tRNA(Gly) + 25 tRNA(His) + 43 tRNA(Ile) + 60 tRNA(Leu) + 50 tRNA(Lys) + 23 tRNA(Met) + 34 tRNA(Phe) + 46 tRNA(Pro) + 110 tRNA(Ser) + 53 tRNA(Thr) + 7 tRNA(Trp) + 24 tRNA(Tyr) + 49 tRNA(Val) + YOL130W_peptide | cytoplasm | - | - | -
r_YOL136C_peptide_translation | 1594 H2O + 797 ATP + 797 GTP + 13 Ala-tRNA(Ala) + 14 Arg-tRNA(Arg) + 36 Asn-tRNA(Asn) + 26 Asp-tRNA(Asp) + 8 Cys-tRNA(Cys) + 12 Gln-tRNA(Gln) + 23 Glu-tRNA(Glu) + 14 Gly-tRNA(Gly) + 12 His-tRNA(His) + 29 Ile-tRNA(Ile) + 36 Leu-tRNA(Leu) + 22 Lys-tRNA(Lys) + 5 Met-tRNA(Met) + 32 Phe-tRNA(Phe) + 13 Pro-tRNA(Pro) + 48 Ser-tRNA(Ser) + 24 Thr-tRNA(Thr) + 15 Tyr-tRNA(Tyr) + 16 Val-tRNA(Val) -> 1594 H+ + 1594 phosphate + 797 ADP + 797 GDP + 13 tRNA(Ala) + 14 tRNA(Arg) + 36 tRNA(Asn) + 26 tRNA(Asp) + 8 tRNA(Cys) + 12 tRNA(Gln) + 23 tRNA(Glu) + 14 tRNA(Gly) + 12 tRNA(His) + 29 tRNA(Ile) + 36 tRNA(Leu) + 22 tRNA(Lys) + 5 tRNA(Met) + 32 tRNA(Phe) + 13 tRNA(Pro) + 48 tRNA(Ser) + 24 tRNA(Thr) + 15 tRNA(Tyr) + 16 tRNA(Val) + YOL136C_peptide | cytoplasm | - | - | -
r_YOL140W_peptide_translation | 1698 H2O + 849 ATP + 849 GTP + 36 Ala-tRNA(Ala) + 15 Arg-tRNA(Arg) + 20 Asn-tRNA(Asn) + 19 Asp-tRNA(Asp) + 6 Cys-tRNA(Cys) + 13 Gln-tRNA(Gln) + 33 Glu-tRNA(Glu) + 32 Gly-tRNA(Gly) + 12 His-tRNA(His) + 30 Ile-tRNA(Ile) + 37 Leu-tRNA(Leu) + 37 Lys-tRNA(Lys) + 7 Met-tRNA(Met) + 19 Phe-tRNA(Phe) + 15 Pro-tRNA(Pro) + 25 Ser-tRNA(Ser) + 26 Thr-tRNA(Thr) + 2 Trp-tRNA(Trp) + 12 Tyr-tRNA(Tyr) + 28 Val-tRNA(Val) -> 1698 H+ + 1698 phosphate + 849 ADP + 849 GDP + 36 tRNA(Ala) + 15 tRNA(Arg) + 20 tRNA(Asn) + 19 tRNA(Asp) + 6 tRNA(Cys) + 13 tRNA(Gln) + 33 tRNA(Glu) + 32 tRNA(Gly) + 12 tRNA(His) + 30 tRNA(Ile) + 37 tRNA(Leu) + 37 tRNA(Lys) + 7 tRNA(Met) + 19 tRNA(Phe) + 15 tRNA(Pro) + 25 tRNA(Ser) + 26 tRNA(Thr) + 2 tRNA(Trp) + 12 tRNA(Tyr) + 28 tRNA(Val) + YOL140W_peptide | cytoplasm | - | - | -
r_YOL143C_peptide_translation | 682 H2O + 341 ATP + 341 GTP + 16 Ala-tRNA(Ala) + 7 Arg-tRNA(Arg) + 6 Asn-tRNA(Asn) + 9 Asp-tRNA(Asp) + Cys-tRNA(Cys) + 4 Gln-tRNA(Gln) + 12 Glu-tRNA(Glu) + 16 Gly-tRNA(Gly) + 6 His-tRNA(His) + 15 Ile-tRNA(Ile) + 12 Leu-tRNA(Leu) + 11 Lys-tRNA(Lys) + 9 Met-tRNA(Met) + 5 Phe-tRNA(Phe) + 6 Pro-tRNA(Pro) + 7 Ser-tRNA(Ser) + 7 Thr-tRNA(Thr) + 3 Trp-tRNA(Trp) + 3 Tyr-tRNA(Tyr) + 15 Val-tRNA(Val) -> 682 H+ + 682 phosphate + 341 ADP + 341 GDP + 16 tRNA(Ala) + 7 tRNA(Arg) + 6 tRNA(Asn) + 9 tRNA(Asp) + tRNA(Cys) + 4 tRNA(Gln) + 12 tRNA(Glu) + 16 tRNA(Gly) + 6 tRNA(His) + 15 tRNA(Ile) + 12 tRNA(Leu) + 11 tRNA(Lys) + 9 tRNA(Met) + 5 tRNA(Phe) + 6 tRNA(Pro) + 7 tRNA(Ser) + 7 tRNA(Thr) + 3 tRNA(Trp) + 3 tRNA(Tyr) + 15 tRNA(Val) + YOL143C_peptide | cytoplasm | - | - | -
r_YOL151W_peptide_translation | 1374 H2O + 687 ATP + 687 GTP + 26 Ala-tRNA(Ala) + 10 Arg-tRNA(Arg) + 18 Asn-tRNA(Asn) + 25 Asp-tRNA(Asp) + 4 Cys-tRNA(Cys) + 9 Gln-tRNA(Gln) + 24 Glu-tRNA(Glu) + 19 Gly-tRNA(Gly) + 9 His-tRNA(His) + 19 Ile-tRNA(Ile) + 29 Leu-tRNA(Leu) + 32 Lys-tRNA(Lys) + 7 Met-tRNA(Met) + 22 Phe-tRNA(Phe) + 13 Pro-tRNA(Pro) + 25 Ser-tRNA(Ser) + 15 Thr-tRNA(Thr) + 3 Trp-tRNA(Trp) + 6 Tyr-tRNA(Tyr) + 28 Val-tRNA(Val) -> 1374 H+ + 1374 phosphate + 687 ADP + 687 GDP + 26 tRNA(Ala) + 10 tRNA(Arg) + 18 tRNA(Asn) + 25 tRNA(Asp) + 4 tRNA(Cys) + 9 tRNA(Gln) + 24 tRNA(Glu) + 19 tRNA(Gly) + 9 tRNA(His) + 19 tRNA(Ile) + 29 tRNA(Leu) + 32 tRNA(Lys) + 7 tRNA(Met) + 22 tRNA(Phe) + 13 tRNA(Pro) + 25 tRNA(Ser) + 15 tRNA(Thr) + 3 tRNA(Trp) + 6 tRNA(Tyr) + 28 tRNA(Val) + YOL151W_peptide | cytoplasm | - | - | -
r_YOL152W_peptide_translation | 2486 H2O + 1243 ATP + 1243 GTP + 29 Ala-tRNA(Ala) + 30 Arg-tRNA(Arg) + 23 Asn-tRNA(Asn) + 25 Asp-tRNA(Asp) + 13 Cys-tRNA(Cys) + 18 Gln-tRNA(Gln) + 27 Glu-tRNA(Glu) + 38 Gly-tRNA(Gly) + 16 His-tRNA(His) + 56 Ile-tRNA(Ile) + 59 Leu-tRNA(Leu) + 33 Lys-tRNA(Lys) + 14 Met-tRNA(Met) + 40 Phe-tRNA(Phe) + 29 Pro-tRNA(Pro) + 54 Ser-tRNA(Ser) + 28 Thr-tRNA(Thr) + 11 Trp-tRNA(Trp) + 34 Tyr-tRNA(Tyr) + 44 Val-tRNA(Val) -> 2486 H+ + 2486 phosphate + 1243 ADP + 1243 GDP + 29 tRNA(Ala) + 30 tRNA(Arg) + 23 tRNA(Asn) + 25 tRNA(Asp) + 13 tRNA(Cys) + 18 tRNA(Gln) + 27 tRNA(Glu) + 38 tRNA(Gly) + 16 tRNA(His) + 56 tRNA(Ile) + 59 tRNA(Leu) + 33 tRNA(Lys) + 14 tRNA(Met) + 40 tRNA(Phe) + 29 tRNA(Pro) + 54 tRNA(Ser) + 28 tRNA(Thr) + 11 tRNA(Trp) + 34 tRNA(Tyr) + 44 tRNA(Val) + YOL152W_peptide | cytoplasm | - | - | -
r_YOL156W_peptide_translation | 2274 H2O + 1137 ATP + 1137 GTP + 38 Ala-tRNA(Ala) + 20 Arg-tRNA(Arg) + 24 Asn-tRNA(Asn) + 19 Asp-tRNA(Asp) + 10 Cys-tRNA(Cys) + 15 Gln-tRNA(Gln) + 19 Glu-tRNA(Glu) + 54 Gly-tRNA(Gly) + 5 His-tRNA(His) + 46 Ile-tRNA(Ile) + 45 Leu-tRNA(Leu) + 25 Lys-tRNA(Lys) + 19 Met-tRNA(Met) + 42 Phe-tRNA(Phe) + 18 Pro-tRNA(Pro) + 47 Ser-tRNA(Ser) + 40 Thr-tRNA(Thr) + 13 Trp-tRNA(Trp) + 25 Tyr-tRNA(Tyr) + 44 Val-tRNA(Val) -> 2274 H+ + 2274 phosphate + 1137 ADP + 1137 GDP + 38 tRNA(Ala) + 20 tRNA(Arg) + 24 tRNA(Asn) + 19 tRNA(Asp) + 10 tRNA(Cys) + 15 tRNA(Gln) + 19 tRNA(Glu) + 54 tRNA(Gly) + 5 tRNA(His) + 46 tRNA(Ile) + 45 tRNA(Leu) + 25 tRNA(Lys) + 19 tRNA(Met) + 42 tRNA(Phe) + 18 tRNA(Pro) + 47 tRNA(Ser) + 40 tRNA(Thr) + 13 tRNA(Trp) + 25 tRNA(Tyr) + 44 tRNA(Val) + YOL156W_peptide | cytoplasm | - | - | -
r_YOL157C_peptide_translation | 2362 H2O + 1181 ATP + 1181 GTP + 30 Ala-tRNA(Ala) + 29 Arg-tRNA(Arg) + 36 Asn-tRNA(Asn) + 42 Asp-tRNA(Asp) + 5 Cys-tRNA(Cys) + 12 Gln-tRNA(Gln) + 50 Glu-tRNA(Glu) + 33 Gly-tRNA(Gly) + 14 His-tRNA(His) + 34 Ile-tRNA(Ile) + 37 Leu-tRNA(Leu) + 44 Lys-tRNA(Lys) + 11 Met-tRNA(Met) + 36 Phe-tRNA(Phe) + 31 Pro-tRNA(Pro) + 50 Ser-tRNA(Ser) + 28 Thr-tRNA(Thr) + 20 Trp-tRNA(Trp) + 27 Tyr-tRNA(Tyr) + 21 Val-tRNA(Val) -> 2362 H+ + 2362 phosphate + 1181 ADP + 1181 GDP + 30 tRNA(Ala) + 29 tRNA(Arg) + 36 tRNA(Asn) + 42 tRNA(Asp) + 5 tRNA(Cys) + 12 tRNA(Gln) + 50 tRNA(Glu) + 33 tRNA(Gly) + 14 tRNA(His) + 34 tRNA(Ile) + 37 tRNA(Leu) + 44 tRNA(Lys) + 11 tRNA(Met) + 36 tRNA(Phe) + 31 tRNA(Pro) + 50 tRNA(Ser) + 28 tRNA(Thr) + 20 tRNA(Trp) + 27 tRNA(Tyr) + 21 tRNA(Val) + YOL157C_peptide | cytoplasm | - | - | -
r_YOL165C_peptide_translation | 578 H2O + 289 ATP + 289 GTP + 14 Ala-tRNA(Ala) + 6 Arg-tRNA(Arg) + 9 Asn-tRNA(Asn) + 6 Asp-tRNA(Asp) + Cys-tRNA(Cys) + 3 Gln-tRNA(Gln) + 13 Glu-tRNA(Glu) + 11 Gly-tRNA(Gly) + 2 His-tRNA(His) + 11 Ile-tRNA(Ile) + 8 Leu-tRNA(Leu) + 12 Lys-tRNA(Lys) + 5 Met-tRNA(Met) + 7 Phe-tRNA(Phe) + 5 Pro-tRNA(Pro) + 9 Ser-tRNA(Ser) + 7 Thr-tRNA(Thr) + Trp-tRNA(Trp) + 3 Tyr-tRNA(Tyr) + 11 Val-tRNA(Val) -> 578 H+ + 578 phosphate + 289 ADP + 289 GDP + 14 tRNA(Ala) + 6 tRNA(Arg) + 9 tRNA(Asn) + 6 tRNA(Asp) + tRNA(Cys) + 3 tRNA(Gln) + 13 tRNA(Glu) + 11 tRNA(Gly) + 2 tRNA(His) + 11 tRNA(Ile) + 8 tRNA(Leu) + 12 tRNA(Lys) + 5 tRNA(Met) + 7 tRNA(Phe) + 5 tRNA(Pro) + 9 tRNA(Ser) + 7 tRNA(Thr) + tRNA(Trp) + 3 tRNA(Tyr) + 11 tRNA(Val) + YOL165C_peptide | cytoplasm | - | - | -
r_YOR002W_peptide_translation | 2182 H2O + 1091 ATP + 1091 GTP + 35 Ala-tRNA(Ala) + 17 Arg-tRNA(Arg) + 20 Asn-tRNA(Asn) + 15 Asp-tRNA(Asp) + 9 Cys-tRNA(Cys) + 16 Gln-tRNA(Gln) + 11 Glu-tRNA(Glu) + 28 Gly-tRNA(Gly) + 12 His-tRNA(His) + 45 Ile-tRNA(Ile) + 73 Leu-tRNA(Leu) + 24 Lys-tRNA(Lys) + 14 Met-tRNA(Met) + 49 Phe-tRNA(Phe) + 34 Pro-tRNA(Pro) + 44 Ser-tRNA(Ser) + 22 Thr-tRNA(Thr) + 16 Trp-tRNA(Trp) + 35 Tyr-tRNA(Tyr) + 26 Val-tRNA(Val) -> 2182 H+ + 2182 phosphate + 1091 ADP + 1091 GDP + 35 tRNA(Ala) + 17 tRNA(Arg) + 20 tRNA(Asn) + 15 tRNA(Asp) + 9 tRNA(Cys) + 16 tRNA(Gln) + 11 tRNA(Glu) + 28 tRNA(Gly) + 12 tRNA(His) + 45 tRNA(Ile) + 73 tRNA(Leu) + 24 tRNA(Lys) + 14 tRNA(Met) + 49 tRNA(Phe) + 34 tRNA(Pro) + 44 tRNA(Ser) + 22 tRNA(Thr) + 16 tRNA(Trp) + 35 tRNA(Tyr) + 26 tRNA(Val) + YOR002W_peptide | cytoplasm | - | - | -
r_YOR011W_peptide_translation | 5582 H2O + 2791 ATP + 2791 GTP + 89 Ala-tRNA(Ala) + 43 Arg-tRNA(Arg) + 70 Asn-tRNA(Asn) + 70 Asp-tRNA(Asp) + 26 Cys-tRNA(Cys) + 53 Gln-tRNA(Gln) + 59 Glu-tRNA(Glu) + 77 Gly-tRNA(Gly) + 26 His-tRNA(His) + 94 Ile-tRNA(Ile) + 145 Leu-tRNA(Leu) + 83 Lys-tRNA(Lys) + 28 Met-tRNA(Met) + 103 Phe-tRNA(Phe) + 48 Pro-tRNA(Pro) + 125 Ser-tRNA(Ser) + 86 Thr-tRNA(Thr) + 21 Trp-tRNA(Trp) + 67 Tyr-tRNA(Tyr) + 82 Val-tRNA(Val) -> 5582 H+ + 5582 phosphate + 2791 ADP + 2791 GDP + 89 tRNA(Ala) + 43 tRNA(Arg) + 70 tRNA(Asn) + 70 tRNA(Asp) + 26 tRNA(Cys) + 53 tRNA(Gln) + 59 tRNA(Glu) + 77 tRNA(Gly) + 26 tRNA(His) + 94 tRNA(Ile) + 145 tRNA(Leu) + 83 tRNA(Lys) + 28 tRNA(Met) + 103 tRNA(Phe) + 48 tRNA(Pro) + 125 tRNA(Ser) + 86 tRNA(Thr) + 21 tRNA(Trp) + 67 tRNA(Tyr) + 82 tRNA(Val) + YOR011W_peptide | cytoplasm | - | - | -
r_YOR025W_peptide_translation | 1794 H2O + 897 ATP + 897 GTP + 15 Ala-tRNA(Ala) + 29 Arg-tRNA(Arg) + 22 Asn-tRNA(Asn) + 31 Asp-tRNA(Asp) + 12 Cys-tRNA(Cys) + 19 Gln-tRNA(Gln) + 21 Glu-tRNA(Glu) + 27 Gly-tRNA(Gly) + 9 His-tRNA(His) + 36 Ile-tRNA(Ile) + 49 Leu-tRNA(Leu) + 39 Lys-tRNA(Lys) + 7 Met-tRNA(Met) + 15 Phe-tRNA(Phe) + 20 Pro-tRNA(Pro) + 43 Ser-tRNA(Ser) + 26 Thr-tRNA(Thr) + 6 Trp-tRNA(Trp) + 7 Tyr-tRNA(Tyr) + 15 Val-tRNA(Val) -> 1794 H+ + 1794 phosphate + 897 ADP + 897 GDP + 15 tRNA(Ala) + 29 tRNA(Arg) + 22 tRNA(Asn) + 31 tRNA(Asp) + 12 tRNA(Cys) + 19 tRNA(Gln) + 21 tRNA(Glu) + 27 tRNA(Gly) + 9 tRNA(His) + 36 tRNA(Ile) + 49 tRNA(Leu) + 39 tRNA(Lys) + 7 tRNA(Met) + 15 tRNA(Phe) + 20 tRNA(Pro) + 43 tRNA(Ser) + 26 tRNA(Thr) + 6 tRNA(Trp) + 7 tRNA(Tyr) + 15 tRNA(Val) + YOR025W_peptide | cytoplasm | - | - | -
r_YOR040W_peptide_translation | 1146 H2O + 573 ATP + 573 GTP + 13 Ala-tRNA(Ala) + 16 Arg-tRNA(Arg) + 16 Asn-tRNA(Asn) + 17 Asp-tRNA(Asp) + 8 Cys-tRNA(Cys) + 10 Gln-tRNA(Gln) + 17 Glu-tRNA(Glu) + 23 Gly-tRNA(Gly) + 10 His-tRNA(His) + 19 Ile-tRNA(Ile) + 25 Leu-tRNA(Leu) + 18 Lys-tRNA(Lys) + 10 Met-tRNA(Met) + 9 Phe-tRNA(Phe) + 10 Pro-tRNA(Pro) + 17 Ser-tRNA(Ser) + 18 Thr-tRNA(Thr) + 3 Trp-tRNA(Trp) + 13 Tyr-tRNA(Tyr) + 14 Val-tRNA(Val) -> 1146 H+ + 1146 phosphate + 573 ADP + 573 GDP + 13 tRNA(Ala) + 16 tRNA(Arg) + 16 tRNA(Asn) + 17 tRNA(Asp) + 8 tRNA(Cys) + 10 tRNA(Gln) + 17 tRNA(Glu) + 23 tRNA(Gly) + 10 tRNA(His) + 19 tRNA(Ile) + 25 tRNA(Leu) + 18 tRNA(Lys) + 10 tRNA(Met) + 9 tRNA(Phe) + 10 tRNA(Pro) + 17 tRNA(Ser) + 18 tRNA(Thr) + 3 tRNA(Trp) + 13 tRNA(Tyr) + 14 tRNA(Val) + YOR040W_peptide | cytoplasm | - | - | -
r_YOR054C_peptide_translation | 2702 H2O + 1351 ATP + 1351 GTP + 35 Ala-tRNA(Ala) + 24 Arg-tRNA(Arg) + 48 Asn-tRNA(Asn) + 85 Asp-tRNA(Asp) + 2 Cys-tRNA(Cys) + 20 Gln-tRNA(Gln) + 42 Glu-tRNA(Glu) + 42 Gly-tRNA(Gly) + 11 His-tRNA(His) + 34 Ile-tRNA(Ile) + 40 Leu-tRNA(Leu) + 49 Lys-tRNA(Lys) + 18 Met-tRNA(Met) + 19 Phe-tRNA(Phe) + 35 Pro-tRNA(Pro) + 77 Ser-tRNA(Ser) + 47 Thr-tRNA(Thr) + 6 Trp-tRNA(Trp) + 5 Tyr-tRNA(Tyr) + 36 Val-tRNA(Val) -> 2702 H+ + 2702 phosphate + 1351 ADP + 1351 GDP + 35 tRNA(Ala) + 24 tRNA(Arg) + 48 tRNA(Asn) + 85 tRNA(Asp) + 2 tRNA(Cys) + 20 tRNA(Gln) + 42 tRNA(Glu) + 42 tRNA(Gly) + 11 tRNA(His) + 34 tRNA(Ile) + 40 tRNA(Leu) + 49 tRNA(Lys) + 18 tRNA(Met) + 19 tRNA(Phe) + 35 tRNA(Pro) + 77 tRNA(Ser) + 47 tRNA(Thr) + 6 tRNA(Trp) + 5 tRNA(Tyr) + 36 tRNA(Val) + YOR054C_peptide | cytoplasm | - | - | -
r_YOR065W_peptide_translation | 1242 H2O + 621 ATP + 621 GTP + 36 Ala-tRNA(Ala) + 16 Arg-tRNA(Arg) + 11 Asn-tRNA(Asn) + 15 Asp-tRNA(Asp) + 4 Cys-tRNA(Cys) + 7 Gln-tRNA(Gln) + 18 Glu-tRNA(Glu) + 22 Gly-tRNA(Gly) + 8 His-tRNA(His) + 10 Ile-tRNA(Ile) + 25 Leu-tRNA(Leu) + 19 Lys-tRNA(Lys) + 7 Met-tRNA(Met) + 12 Phe-tRNA(Phe) + 22 Pro-tRNA(Pro) + 22 Ser-tRNA(Ser) + 20 Thr-tRNA(Thr) + 6 Trp-tRNA(Trp) + 14 Tyr-tRNA(Tyr) + 16 Val-tRNA(Val) -> 1242 H+ + 1242 phosphate + 621 ADP + 621 GDP + 36 tRNA(Ala) + 16 tRNA(Arg) + 11 tRNA(Asn) + 15 tRNA(Asp) + 4 tRNA(Cys) + 7 tRNA(Gln) + 18 tRNA(Glu) + 22 tRNA(Gly) + 8 tRNA(His) + 10 tRNA(Ile) + 25 tRNA(Leu) + 19 tRNA(Lys) + 7 tRNA(Met) + 12 tRNA(Phe) + 22 tRNA(Pro) + 22 tRNA(Ser) + 20 tRNA(Thr) + 6 tRNA(Trp) + 14 tRNA(Tyr) + 16 tRNA(Val) + YOR065W_peptide | cytoplasm | - | - | -
r_YOR067C_peptide_translation | 2314 H2O + 1157 ATP + 1157 GTP + 32 Ala-tRNA(Ala) + 21 Arg-tRNA(Arg) + 19 Asn-tRNA(Asn) + 19 Asp-tRNA(Asp) + 8 Cys-tRNA(Cys) + 17 Gln-tRNA(Gln) + 16 Glu-tRNA(Glu) + 21 Gly-tRNA(Gly) + 10 His-tRNA(His) + 48 Ile-tRNA(Ile) + 81 Leu-tRNA(Leu) + 38 Lys-tRNA(Lys) + 9 Met-tRNA(Met) + 60 Phe-tRNA(Phe) + 26 Pro-tRNA(Pro) + 37 Ser-tRNA(Ser) + 31 Thr-tRNA(Thr) + 15 Trp-tRNA(Trp) + 29 Tyr-tRNA(Tyr) + 41 Val-tRNA(Val) -> 2314 H+ + 2314 phosphate + 1157 ADP + 1157 GDP + 32 tRNA(Ala) + 21 tRNA(Arg) + 19 tRNA(Asn) + 19 tRNA(Asp) + 8 tRNA(Cys) + 17 tRNA(Gln) + 16 tRNA(Glu) + 21 tRNA(Gly) + 10 tRNA(His) + 48 tRNA(Ile) + 81 tRNA(Leu) + 38 tRNA(Lys) + 9 tRNA(Met) + 60 tRNA(Phe) + 26 tRNA(Pro) + 37 tRNA(Ser) + 31 tRNA(Thr) + 15 tRNA(Trp) + 29 tRNA(Tyr) + 41 tRNA(Val) + YOR067C_peptide | cytoplasm | - | - | -
r_YOR071C_peptide_translation | 2398 H2O + 1199 ATP + 1199 GTP + 41 Ala-tRNA(Ala) + 15 Arg-tRNA(Arg) + 29 Asn-tRNA(Asn) + 19 Asp-tRNA(Asp) + 15 Cys-tRNA(Cys) + 11 Gln-tRNA(Gln) + 19 Glu-tRNA(Glu) + 45 Gly-tRNA(Gly) + 11 His-tRNA(His) + 46 Ile-tRNA(Ile) + 45 Leu-tRNA(Leu) + 25 Lys-tRNA(Lys) + 22 Met-tRNA(Met) + 46 Phe-tRNA(Phe) + 21 Pro-tRNA(Pro) + 61 Ser-tRNA(Ser) + 40 Thr-tRNA(Thr) + 20 Trp-tRNA(Trp) + 32 Tyr-tRNA(Tyr) + 36 Val-tRNA(Val) -> 2398 H+ + 2398 phosphate + 1199 ADP + 1199 GDP + 41 tRNA(Ala) + 15 tRNA(Arg) + 29 tRNA(Asn) + 19 tRNA(Asp) + 15 tRNA(Cys) + 11 tRNA(Gln) + 19 tRNA(Glu) + 45 tRNA(Gly) + 11 tRNA(His) + 46 tRNA(Ile) + 45 tRNA(Leu) + 25 tRNA(Lys) + 22 tRNA(Met) + 46 tRNA(Phe) + 21 tRNA(Pro) + 61 tRNA(Ser) + 40 tRNA(Thr) + 20 tRNA(Trp) + 32 tRNA(Tyr) + 36 tRNA(Val) + YOR071C_peptide | cytoplasm | - | - | -
r_YOR074C_peptide_translation | 1222 H2O + 611 ATP + 611 GTP + 12 Ala-tRNA(Ala) + 18 Arg-tRNA(Arg) + 8 Asn-tRNA(Asn) + 30 Asp-tRNA(Asp) + 5 Cys-tRNA(Cys) + 11 Gln-tRNA(Gln) + 15 Glu-tRNA(Glu) + 23 Gly-tRNA(Gly) + 7 His-tRNA(His) + 19 Ile-tRNA(Ile) + 29 Leu-tRNA(Leu) + 26 Lys-tRNA(Lys) + 11 Met-tRNA(Met) + 18 Phe-tRNA(Phe) + 18 Pro-tRNA(Pro) + 12 Ser-tRNA(Ser) + 16 Thr-tRNA(Thr) + 4 Trp-tRNA(Trp) + 11 Tyr-tRNA(Tyr) + 12 Val-tRNA(Val) -> 1222 H+ + 1222 phosphate + 611 ADP + 611 GDP + 12 tRNA(Ala) + 18 tRNA(Arg) + 8 tRNA(Asn) + 30 tRNA(Asp) + 5 tRNA(Cys) + 11 tRNA(Gln) + 15 tRNA(Glu) + 23 tRNA(Gly) + 7 tRNA(His) + 19 tRNA(Ile) + 29 tRNA(Leu) + 26 tRNA(Lys) + 11 tRNA(Met) + 18 tRNA(Phe) + 18 tRNA(Pro) + 12 tRNA(Ser) + 16 tRNA(Thr) + 4 tRNA(Trp) + 11 tRNA(Tyr) + 12 tRNA(Val) + YOR074C_peptide | cytoplasm | - | - | -
r_YOR081C_peptide_translation | 3002 H2O + 1501 ATP + 1501 GTP + 34 Ala-tRNA(Ala) + 29 Arg-tRNA(Arg) + 57 Asn-tRNA(Asn) + 33 Asp-tRNA(Asp) + 7 Cys-tRNA(Cys) + 34 Gln-tRNA(Gln) + 30 Glu-tRNA(Glu) + 30 Gly-tRNA(Gly) + 21 His-tRNA(His) + 51 Ile-tRNA(Ile) + 85 Leu-tRNA(Leu) + 48 Lys-tRNA(Lys) + 23 Met-tRNA(Met) + 42 Phe-tRNA(Phe) + 39 Pro-tRNA(Pro) + 86 Ser-tRNA(Ser) + 48 Thr-tRNA(Thr) + 8 Trp-tRNA(Trp) + 19 Tyr-tRNA(Tyr) + 26 Val-tRNA(Val) -> 3002 H+ + 3002 phosphate + 1501 ADP + 1501 GDP + 34 tRNA(Ala) + 29 tRNA(Arg) + 57 tRNA(Asn) + 33 tRNA(Asp) + 7 tRNA(Cys) + 34 tRNA(Gln) + 30 tRNA(Glu) + 30 tRNA(Gly) + 21 tRNA(His) + 51 tRNA(Ile) + 85 tRNA(Leu) + 48 tRNA(Lys) + 23 tRNA(Met) + 42 tRNA(Phe) + 39 tRNA(Pro) + 86 tRNA(Ser) + 48 tRNA(Thr) + 8 tRNA(Trp) + 19 tRNA(Tyr) + 26 tRNA(Val) + YOR081C_peptide | cytoplasm | - | - | -
r_YOR095C_peptide_translation | 1038 H2O + 519 ATP + 519 GTP + 21 Ala-tRNA(Ala) + 11 Arg-tRNA(Arg) + 12 Asn-tRNA(Asn) + 20 Asp-tRNA(Asp) + 2 Cys-tRNA(Cys) + 9 Gln-tRNA(Gln) + 17 Glu-tRNA(Glu) + 22 Gly-tRNA(Gly) + 5 His-tRNA(His) + 21 Ile-tRNA(Ile) + 21 Leu-tRNA(Leu) + 21 Lys-tRNA(Lys) + 2 Met-tRNA(Met) + 11 Phe-tRNA(Phe) + 10 Pro-tRNA(Pro) + 17 Ser-tRNA(Ser) + 7 Thr-tRNA(Thr) + Trp-tRNA(Trp) + 7 Tyr-tRNA(Tyr) + 22 Val-tRNA(Val) -> 1038 H+ + 1038 phosphate + 519 ADP + 519 GDP + 21 tRNA(Ala) + 11 tRNA(Arg) + 12 tRNA(Asn) + 20 tRNA(Asp) + 2 tRNA(Cys) + 9 tRNA(Gln) + 17 tRNA(Glu) + 22 tRNA(Gly) + 5 tRNA(His) + 21 tRNA(Ile) + 21 tRNA(Leu) + 21 tRNA(Lys) + 2 tRNA(Met) + 11 tRNA(Phe) + 10 tRNA(Pro) + 17 tRNA(Ser) + 7 tRNA(Thr) + tRNA(Trp) + 7 tRNA(Tyr) + 22 tRNA(Val) + YOR095C_peptide | cytoplasm | - | - | -
r_YOR099W_peptide_translation | 1578 H2O + 789 ATP + 789 GTP + 24 Ala-tRNA(Ala) + 17 Arg-tRNA(Arg) + 14 Asn-tRNA(Asn) + 28 Asp-tRNA(Asp) + 7 Cys-tRNA(Cys) + 5 Gln-tRNA(Gln) + 25 Glu-tRNA(Glu) + 20 Gly-tRNA(Gly) + 15 His-tRNA(His) + 22 Ile-tRNA(Ile) + 25 Leu-tRNA(Leu) + 30 Lys-tRNA(Lys) + 9 Met-tRNA(Met) + 28 Phe-tRNA(Phe) + 19 Pro-tRNA(Pro) + 31 Ser-tRNA(Ser) + 17 Thr-tRNA(Thr) + 11 Trp-tRNA(Trp) + 27 Tyr-tRNA(Tyr) + 20 Val-tRNA(Val) -> 1578 H+ + 1578 phosphate + 789 ADP + 789 GDP + 24 tRNA(Ala) + 17 tRNA(Arg) + 14 tRNA(Asn) + 28 tRNA(Asp) + 7 tRNA(Cys) + 5 tRNA(Gln) + 25 tRNA(Glu) + 20 tRNA(Gly) + 15 tRNA(His) + 22 tRNA(Ile) + 25 tRNA(Leu) + 30 tRNA(Lys) + 9 tRNA(Met) + 28 tRNA(Phe) + 19 tRNA(Pro) + 31 tRNA(Ser) + 17 tRNA(Thr) + 11 tRNA(Trp) + 27 tRNA(Tyr) + 20 tRNA(Val) + YOR099W_peptide | cytoplasm | - | - | -
r_YOR100C_peptide_translation | 1314 H2O + 657 ATP + 657 GTP + 28 Ala-tRNA(Ala) + 10 Arg-tRNA(Arg) + 15 Asn-tRNA(Asn) + 7 Asp-tRNA(Asp) + 3 Cys-tRNA(Cys) + 12 Gln-tRNA(Gln) + 12 Glu-tRNA(Glu) + 34 Gly-tRNA(Gly) + 3 His-tRNA(His) + 21 Ile-tRNA(Ile) + 28 Leu-tRNA(Leu) + 26 Lys-tRNA(Lys) + 8 Met-tRNA(Met) + 18 Phe-tRNA(Phe) + 16 Pro-tRNA(Pro) + 31 Ser-tRNA(Ser) + 24 Thr-tRNA(Thr) + 2 Trp-tRNA(Trp) + 7 Tyr-tRNA(Tyr) + 23 Val-tRNA(Val) -> 1314 H+ + 1314 phosphate + 657 ADP + 657 GDP + 28 tRNA(Ala) + 10 tRNA(Arg) + 15 tRNA(Asn) + 7 tRNA(Asp) + 3 tRNA(Cys) + 12 tRNA(Gln) + 12 tRNA(Glu) + 34 tRNA(Gly) + 3 tRNA(His) + 21 tRNA(Ile) + 28 tRNA(Leu) + 26 tRNA(Lys) + 8 tRNA(Met) + 18 tRNA(Phe) + 16 tRNA(Pro) + 31 tRNA(Ser) + 24 tRNA(Thr) + 2 tRNA(Trp) + 7 tRNA(Tyr) + 23 tRNA(Val) + YOR100C_peptide | cytoplasm | - | - | -